2 (AndySomogyi/sbmlsolver): Reactions with no subsystem
Organism: an organism or community that the file does not name
175 reactions.

- S71 + S39 <-> S77 in the default_compartment. J17, no gene assigned.
- S51 <-> S77 in the default_compartment. J90, no gene assigned.
- S77 + S3 <-> S4 + S33 in the default_compartment. J137, no gene assigned.
- S38 <-> S33 in the default_compartment. J8, no gene assigned.
- S35 <-> S6 + S33 in the default_compartment. J39, no gene assigned.
- S92 + S54 <-> S33 in the default_compartment. J104, no gene assigned.
- S27 + S13 <-> S95 + S33 in the default_compartment. J118, no gene assigned.
- S33 <-> S37 + S54 in the default_compartment. J136, no gene assigned.
- S37 + S7 <-> S81 + S94 in the default_compartment. J46, no gene assigned.
- S38 + S81 <-> S61 + S98 in the default_compartment. J7, no gene assigned.
- S61 <-> S90 + S24 in the default_compartment. J127, no gene assigned.
- S47 <-> S24 + S95 in the default_compartment. J75, no gene assigned.
- S67 <-> S24 in the default_compartment. J102, no gene assigned.
- S34 + S1 <-> S24 in the default_compartment. J156, no gene assigned.
- S62 + S7 <-> S95 in the default_compartment. J6, no gene assigned.
- S3 <-> S95 in the default_compartment. J49, no gene assigned.
- S79 <-> S95 in the default_compartment. J138, no gene assigned.
- S34 + S90 <-> S26 in the default_compartment. J33, no gene assigned.
- S41 + S26 <-> S68 in the default_compartment. J18, no gene assigned.
- S93 <-> S68 + S98 in the default_compartment. J25, no gene assigned.
- S23 + S68 <-> S90 + S38 in the default_compartment. J95, no gene assigned.
- S6 + S15 <-> S36 + S38 in the default_compartment. J26, no gene assigned.
- S36 + S32 <-> S59 in the default_compartment. J34, no gene assigned.
- S83 <-> S59 + S13 in the default_compartment. J59, no gene assigned.
- S34 <-> S65 + S13 in the default_compartment. J35, no gene assigned.
- S73 <-> S13 + S7 in the default_compartment. J56, no gene assigned.
- S74 + S55 <-> S13 in the default_compartment. J57, no gene assigned.
- S29 <-> S13 in the default_compartment. J58, no gene assigned.
- S75 + S2 <-> S13 + S98 in the default_compartment. J64, no gene assigned.
- S13 <-> S96 + S74 in the default_compartment. J67, no gene assigned.
- S63 <-> S74 in the default_compartment. J13, no gene assigned.
- S37 <-> S53 + S74 in the default_compartment. J69, no gene assigned.
- S51 + S53 <-> S50 in the default_compartment. J65, no gene assigned.
- S83 <-> S50 in the default_compartment. J29, no gene assigned.
- S50 + S16 <-> S98 + S10 in the default_compartment. J72, no gene assigned.
- S10 + S17 <-> S57 + S52 in the default_compartment. J14, no gene assigned.
- S52 <-> S94 in the default_compartment. J38, no gene assigned.
- S94 + S38 <-> S31 + S31 in the default_compartment. J80, no gene assigned.
- S31 <-> S58 in the default_compartment. J31, no gene assigned.
- S58 + S4 <-> S65 in the default_compartment. J24, no gene assigned.
- S34 + S65 <-> S81 in the default_compartment. J21, no gene assigned.
- S67 + S9 <-> S81 in the default_compartment. J43, no gene assigned.
- S30 + S35 <-> S81 in the default_compartment. J55, no gene assigned.
- S81 <-> S73 + S97 in the default_compartment. J117, no gene assigned.
- S65 + S74 <-> S15 + S73 in the default_compartment. J76, no gene assigned.
- S15 <-> S55 + S22 in the default_compartment. J44, no gene assigned.
- S22 <-> S43 + S19 in the default_compartment. J74, no gene assigned.
- S9 + S19 <-> S28 + S92 in the default_compartment. J5, no gene assigned.
- S28 + S6 <-> S43 in the default_compartment. J16, no gene assigned.
- S43 <-> S51 + S43 in the default_compartment. J15, no gene assigned.
- S86 <-> S43 in the default_compartment. J135, no gene assigned.
- S8 <-> S44 + S51 in the default_compartment. J23, no gene assigned.
- S44 <-> S51 in the default_compartment. J62, no gene assigned.
- S51 <-> S15 in the default_compartment. J85, no gene assigned.
- S59 + S15 <-> S88 in the default_compartment. J66, no gene assigned.
- S11 + S28 <-> S88 in the default_compartment. J52, no gene assigned.
- S80 + S55 <-> S88 in the default_compartment. J88, no gene assigned.
- S80 <-> S88 in the default_compartment. J103, no gene assigned.
- S29 + S15 <-> S88 in the default_compartment. J114, no gene assigned.
- S88 + S65 <-> S22 + S35 in the default_compartment. J116, no gene assigned.
- S22 <-> S56 in the default_compartment. J144, no gene assigned.
- S56 <-> S18 in the default_compartment. J1, no gene assigned.
- S18 <-> S40 + S8 in the default_compartment. J113, no gene assigned.
- S40 <-> S28 + S69 in the default_compartment. J81, no gene assigned.
- S62 <-> S63 + S28 in the default_compartment. J36, no gene assigned.
- S28 + S10 <-> S23 in the default_compartment. J41, no gene assigned.
- S3 + S23 <-> S93 + S63 in the default_compartment. J11, no gene assigned.
- S63 <-> S45 + S49 in the default_compartment. J9, no gene assigned.
- S4 <-> S45 in the default_compartment. J37, no gene assigned.
- S45 + S44 <-> S44 in the default_compartment. J165, no gene assigned.
- S44 <-> S29 in the default_compartment. J151, no gene assigned.
- S29 + S10 <-> S82 in the default_compartment. J132, no gene assigned.
- S89 <-> S82 in the default_compartment. J27, no gene assigned.
- S82 <-> S41 + S64 in the default_compartment. J51, no gene assigned.
- S41 + S14 <-> S12 in the default_compartment. J10, no gene assigned.
- S5 <-> S85 + S12 in the default_compartment. J50, no gene assigned.
- S12 <-> S78 in the default_compartment. J86, no gene assigned.
- S78 + S83 <-> S21 + S1 in the default_compartment. J19, no gene assigned.
- S72 + S99 <-> S1 in the default_compartment. J22, no gene assigned.
- S68 <-> S1 + S5 in the default_compartment. J169, no gene assigned.
- S99 <-> S57 + S5 in the default_compartment. J12, no gene assigned.
- S75 + S33 <-> S5 in the default_compartment. J150, no gene assigned.
- S65 + S90 <-> S56 + S57 in the default_compartment. J83, no gene assigned.
- S84 <-> S56 + S27 in the default_compartment. J40, no gene assigned.
- S55 <-> S27 + S54 in the default_compartment. J28, no gene assigned.
- S27 <-> S63 + S10 in the default_compartment. J111, no gene assigned.
- S10 <-> S23 + S47 in the default_compartment. J155, no gene assigned.
- S64 + S56 <-> S23 + S20 in the default_compartment. J68, no gene assigned.
- S20 <-> S53 + S65 in the default_compartment. J123, no gene assigned.
- S34 + S53 <-> S11 + S14 in the default_compartment. J82, no gene assigned.
- S8 + S11 <-> S9 in the default_compartment. J0, no gene assigned.
- S83 + S72 <-> S19 + S9 in the default_compartment. J94, no gene assigned.
- S99 <-> S66 + S19 in the default_compartment. J174, no gene assigned.
- S8 <-> S65 + S9 in the default_compartment. J101, no gene assigned.
- S65 + S42 <-> S65 in the default_compartment. J54, no gene assigned.
- S32 + S7 <-> S65 in the default_compartment. J70, no gene assigned.
- S65 <-> S38 in the default_compartment. J108, no gene assigned.
- S38 + S28 <-> S2 in the default_compartment. J173, no gene assigned.
- S0 <-> S2 in the default_compartment. J97, no gene assigned.
- S73 <-> S2 + S6 in the default_compartment. J106, no gene assigned.
- S89 + S0 <-> S2 in the default_compartment. J128, no gene assigned.
- S62 <-> S6 + S25 in the default_compartment. J45, no gene assigned.
- S25 + S70 <-> S8 + S17 in the default_compartment. J2, no gene assigned.
- S17 <-> S69 in the default_compartment. J122, no gene assigned.
- S69 <-> S42 in the default_compartment. J87, no gene assigned.
- S78 + S4 <-> S23 + S42 in the default_compartment. J84, no gene assigned.
- S23 <-> S49 + S67 in the default_compartment. J129, no gene assigned.
- S54 <-> S49 in the default_compartment. J3, no gene assigned.
- S49 <-> S50 in the default_compartment. J109, no gene assigned.
- S73 <-> S50 + S84 in the default_compartment. J96, no gene assigned.
- S50 <-> S15 in the default_compartment. J142, no gene assigned.
- S16 <-> S15 + S41 in the default_compartment. J115, no gene assigned.
- S32 + S41 <-> S76 in the default_compartment. J20, no gene assigned.
- S47 + S83 <-> S76 + S91 in the default_compartment. J73, no gene assigned.
- S76 + S11 <-> S85 + S96 in the default_compartment. J78, no gene assigned.
- S85 <-> S30 in the default_compartment. J42, no gene assigned.
- S59 <-> S30 in the default_compartment. J79, no gene assigned.
- S57 + S30 <-> S32 in the default_compartment. J93, no gene assigned.
- S63 <-> S32 + S48 in the default_compartment. J168, no gene assigned.
- S21 + S48 <-> S48 in the default_compartment. J125, no gene assigned.
- S11 <-> S48 + S73 in the default_compartment. J139, no gene assigned.
- S57 + S48 <-> S72 in the default_compartment. J149, no gene assigned.
- S72 <-> S14 in the default_compartment. J61, no gene assigned.
- S17 <-> S44 + S14 in the default_compartment. J171, no gene assigned.
- S90 + S72 <-> S90 + S51 in the default_compartment. J105, no gene assigned.
- S56 + S51 <-> S16 in the default_compartment. J99, no gene assigned.
- S16 <-> S94 + S46 in the default_compartment. J110, no gene assigned.
- S83 <-> S11 + S46 in the default_compartment. J100, no gene assigned.
- S41 + S8 <-> S11 + S79 in the default_compartment. J112, no gene assigned.
- S57 + S36 <-> S99 + S11 in the default_compartment. J130, no gene assigned.
- S71 <-> S8 + S99 in the default_compartment. J120, no gene assigned.
- S98 + S87 <-> S8 + S21 in the default_compartment. J30, no gene assigned.
- S35 + S21 <-> S13 + S52 in the default_compartment. J91, no gene assigned.
- S35 <-> S93 + S52 in the default_compartment. J63, no gene assigned.
- S52 + S56 <-> S56 + S37 in the default_compartment. J107, no gene assigned.
- S37 + S47 <-> S90 in the default_compartment. J134, no gene assigned.
- S90 + S70 <-> S76 + S31 in the default_compartment. J89, no gene assigned.
- S6 <-> S41 + S31 in the default_compartment. J53, no gene assigned.
- S60 <-> S31 + S78 in the default_compartment. J98, no gene assigned.
- S74 <-> S31 + S89 in the default_compartment. J146, no gene assigned.
- S31 <-> S90 in the default_compartment. J161, no gene assigned.
- S22 + S83 <-> S23 + S90 in the default_compartment. J152, no gene assigned.
- S47 + S37 <-> S79 + S23 in the default_compartment. J159, no gene assigned.
- S98 <-> S79 in the default_compartment. J4, no gene assigned.
- S93 + S97 <-> S89 in the default_compartment. J32, no gene assigned.
- S63 + S60 <-> S89 in the default_compartment. J47, no gene assigned.
- S65 + S70 <-> S89 in the default_compartment. J126, no gene assigned.
- S86 + S89 <-> S76 in the default_compartment. J143, no gene assigned.
- S56 <-> S74 in the default_compartment. J77, no gene assigned.
- S74 + S91 <-> S25 in the default_compartment. J154, no gene assigned.
- S3 <-> S75 + S25 in the default_compartment. J153, no gene assigned.
- S73 <-> S75 in the default_compartment. J160, no gene assigned.
- S93 <-> S7 in the default_compartment. J121, no gene assigned.
- S53 <-> S7 + S12 in the default_compartment. J133, no gene assigned.
- S57 + S4 <-> S7 + S99 in the default_compartment. J147, no gene assigned.
- S47 + S27 <-> S8 in the default_compartment. J166, no gene assigned.
- S8 + S96 <-> S3 in the default_compartment. J170, no gene assigned.
- S20 <-> S4 + S46 in the default_compartment. J124, no gene assigned.
- S42 + S4 <-> S42 in the default_compartment. J157, no gene assigned.
- S42 <-> S88 + S6 in the default_compartment. J145, no gene assigned.
- S40 <-> S60 + S6 in the default_compartment. J158, no gene assigned.
- S63 + S60 <-> S63 in the default_compartment. J162, no gene assigned.
- S88 <-> S64 + S35 in the default_compartment. J148, no gene assigned.
- S20 <-> S46 + S55 in the default_compartment. J131, no gene assigned.
- S82 + S46 <-> S17 + S62 in the default_compartment. J163, no gene assigned.
- S0 + S0 <-> S62 in the default_compartment. J141, no gene assigned.
- S26 + S16 <-> S85 in the default_compartment. J119, no gene assigned.
- S30 <-> S16 + S40 in the default_compartment. J164, no gene assigned.
- S48 + S33 <-> S65 + S34 in the default_compartment. J167, no gene assigned.
- S84 <-> S91 in the default_compartment. J48, no gene assigned.
- S91 <-> S67 in the default_compartment. J92, no gene assigned.
- S84 <-> S70 in the default_compartment. J71, no gene assigned.
- S69 <-> S28 in the default_compartment. J172, no gene assigned.
- S59 + S28 <-> S87 in the default_compartment. J60, no gene assigned.
- S86 + S61 <-> S92 in the default_compartment. J140, no gene assigned.